One subsystem of C_acetobutylicum (DriesClose/Validation-PaRMMoSaHN), a genome-scale metabolic model of an organism or community that the file does not name: 62 reactions and 8 genes.

1. ATP:L-aspartate 4-phosphotransferase, EC 2.7.2.4
   ATP + L-Aspartate <=> ADP + 4-Phospho-L-aspartate  (cytosol)
   Genes: BCPNCO_09345
   KEGG R00480; MetaNetX MNXR96085

2. L-Aspartate-4-semialdehyde:NADP+ oxidoreductase (phosphorylating), EC 1.2.1.11
   Phosphate + NADP + L-Aspartate4-semialdehyde <=> H+ + NADPH + 4-Phospho-L-aspartate  (cytosol)
   Genes: BCPNCO_00135 or BCPNCO_03090
   KEGG R02291; MetaNetX MNXR96039

3. Succinyl-CoA:acetyl-CoA C-acyltransferase, EC 2.3.1.9, 2.3.1.16
   CoA + 3-Oxoadipyl-CoA => Acetyl-CoA + Succinyl-CoA  (cytosol)
   Genes: BCPNCO_14705 or BCPNCO_19510
   KEGG R00829; MetaNetX MNXR94967

4. acetyl-CoA:propanoyl-CoA 2-C-acetyltransferase, EC 2.3.1.9, 2.3.1.16
   Acetyl-CoA + Propionyl-CoA <=> CoA + 2-Methylacetoacetyl-CoA  (cytosol)
   Genes: BCPNCO_14705 or BCPNCO_19510
   KEGG R00927; MetaNetX MNXR95195

5. butanoyl-CoA:acetyl-CoA C-butanoyltransferase, EC 2.3.1.9, 2.3.1.16
   Acetyl-CoA + Butyryl-CoA <=> CoA + 3-Oxohexanoyl-CoA  (cytosol)
   Genes: BCPNCO_14705 or BCPNCO_19510
   KEGG R01177; MetaNetX MNXR95196

6. (S)-Hydroxyhexanoyl-CoA:NAD+ oxidoreductase, EC 1.1.1.35
   NAD + (S)-Hydroxyhexanoyl-CoA <=> H+ + NADH + 3-Oxohexanoyl-CoA  (cytosol)
   Genes: BCPNCO_13885
   KEGG R04748; MetaNetX MNXR100543

7. Octanoyl-CoA:acetyl-CoA C-acyltransferase, EC 2.3.1.9, 2.3.1.16
   Acetyl-CoA + Octanoyl-CoA <=> CoA + 3-Oxodecanoyl-CoA  (cytosol)
   Genes: BCPNCO_14705 or BCPNCO_19510
   KEGG R03778; MetaNetX MNXR95198

8. (S)-Hydroxydecanoyl-CoA:NAD+ oxidoreductase, EC 1.1.1.35
   NAD + (S)-Hydroxydecanoyl-CoA <=> H+ + NADH + 3-Oxodecanoyl-CoA  (cytosol)
   Genes: BCPNCO_13885
   KEGG R04743; MetaNetX MNXR100545

9. myristoyl-CoA:acetylCoA C-myristoyltransferase, EC 2.3.1.9, 2.3.1.16
   Acetyl-CoA + Myristoyl-CoA <=> CoA + 3-Oxopalmitoyl-CoA  (cytosol)
   Genes: BCPNCO_14705 or BCPNCO_19510
   KEGG R03991; MetaNetX MNXR95203

10. (S)-3-Hydroxyhexadecanoyl-CoA:NAD+ oxidoreductase, EC 1.1.1.35
   NAD + (S)-3-Hydroxyhexadecanoyl-CoA <=> H+ + NADH + 3-Oxopalmitoyl-CoA  (cytosol)
   Genes: BCPNCO_13885
   KEGG R04737; MetaNetX MNXR100548

11. Decanoyl-CoA:acetyl-CoA C-acyltransferase, EC 2.3.1.9, 2.3.1.16
   Acetyl-CoA + Decanoyl-CoA <=> CoA + 3-Oxododecanoyl-CoA  (cytosol)
   Genes: BCPNCO_14705 or BCPNCO_19510
   KEGG R04742; MetaNetX MNXR95200

12. (S)-3-Hydroxydodecanoyl-CoA:NAD+ oxidoreductase, EC 1.1.1.35
   NAD + (S)-3-Hydroxydodecanoyl-CoA <=> H+ + NADH + 3-Oxododecanoyl-CoA  (cytosol)
   Genes: BCPNCO_13885
   KEGG R04741; MetaNetX MNXR100546

13. Hexanoyl-CoA:acetyl-CoA C-acyltransferase, EC 2.3.1.9, 2.3.1.16
   Acetyl-CoA + Hexanoyl-CoA <=> CoA + 3-Oxooctanoyl-CoA  (cytosol)
   Genes: BCPNCO_14705 or BCPNCO_19510
   KEGG R04747; MetaNetX MNXR109092

14. (S)-Hydroxyoctanoyl-CoA:NAD+ oxidoreductase, EC 1.1.1.35
   NAD + (S)-Hydroxyoctanoyl-CoA <=> H+ + NADH + 3-Oxooctanoyl-CoA  (cytosol)
   Genes: BCPNCO_13885
   KEGG R04745; MetaNetX MNXR100544

15. rxn03796, EC 2.3.1.9, 2.3.1.16
   CoA + Benzoyl acetyl-CoA <=> H+ + Acetyl-CoA + Benzoyl-CoA  (cytosol)
   Genes: BCPNCO_14705 or BCPNCO_19510
   KEGG R05506; MetaNetX MNXR109642

16. Acyl-CoA:acetyl-CoA C-acyltransferase, EC 2.3.1.9, 2.3.1.16
   Acetyl-CoA + Acyl-CoA <=> CoA + 3-Oxoacyl-CoA  (cytosol)
   Genes: BCPNCO_14705 or BCPNCO_19510
   KEGG R00391; MetaNetX MNXR100928

17. (3S)-3-Hydroxyacyl-CoA:NAD+ oxidoreductase, EC 1.1.1.35
   NAD + (S)-3-Hydroxyacyl-CoA <=> H+ + NADH + 3-Oxoacyl-CoA  (cytosol)
   Genes: BCPNCO_13885
   KEGG R01778; MetaNetX MNXR100551

18. Lauroyl-CoA:acetyl-CoA C-acyltransferase, EC 2.3.1.9, 2.3.1.16
   Acetyl-CoA + Lauroyl-CoA <=> CoA + 3-Oxotetradecanoyl-CoA  (cytosol)
   Genes: BCPNCO_14705 or BCPNCO_19510
   KEGG R03858; MetaNetX MNXR95201

19. (S)-3-Hydroxytetradecanoyl-CoA:NAD+ oxidoreductase, EC 1.1.1.35
   H+ + NADH + 3-Oxotetradecanoyl-CoA => NAD + (S)-3-Hydroxytetradecanoyl-CoA  (cytosol)
   Genes: BCPNCO_13885
   KEGG R04739; MetaNetX MNXR100547

20. (S)-3-Hydroxytetradecanoyl-CoA hydro-lyase, EC 4.2.1.74
   (S)-3-Hydroxytetradecanoyl-CoA <=> H2O + (2E)-Tetradecenoyl-CoA  (cytosol)
   Genes: BCPNCO_13905
   KEGG R04740; MetaNetX MNXR97891

21. rxn07681, EC 2.3.1.9, 2.3.1.16
   Acetyl-CoA + OPC6-CoA <=> CoA + 3-Oxo-OPC8-CoA  (cytosol)
   Genes: BCPNCO_14705 or BCPNCO_19510
   KEGG R07891; MetaNetX MNXR111474

22. rxn07680, EC 1.1.1.35
   NAD + 3-Hydroxy-OPC8-CoA <=> H+ + NADH + 3-Oxo-OPC8-CoA  (cytosol)
   Genes: BCPNCO_13885
   KEGG R07890; MetaNetX MNXR111473

23. rxn07685, EC 2.3.1.9, 2.3.1.16
   Acetyl-CoA + OPC4-CoA <=> CoA + 3-Oxo-OPC6-CoA  (cytosol)
   Genes: BCPNCO_14705 or BCPNCO_19510
   KEGG R07895; MetaNetX MNXR111478

24. rxn07684, EC 1.1.1.35
   NAD + 3-Hydroxy-OPC6-CoA <=> H+ + NADH + 3-Oxo-OPC6-CoA  (cytosol)
   Genes: BCPNCO_13885
   KEGG R07894; MetaNetX MNXR111477

25. rxn07689, EC 2.3.1.9, 2.3.1.16
   Acetyl-CoA + (+)-7-Isojasmonic acid CoA <=> CoA + 3-Oxo-OPC4-CoA  (cytosol)
   Genes: BCPNCO_14705 or BCPNCO_19510
   KEGG R07899; MetaNetX MNXR111482

26. rxn07688, EC 1.1.1.35
   NAD + 3-Hydroxy-OPC4-CoA <=> H+ + NADH + 3-Oxo-OPC4-CoA  (cytosol)
   Genes: BCPNCO_13885
   KEGG R07898; MetaNetX MNXR111481

27. rxn07727, EC 2.3.1.9, 2.3.1.16
   Acetyl-CoA + (4Z,7Z,10Z,13Z,16Z,19Z)-Docosahexaenoyl-CoA <=> CoA + (6Z,9Z,12Z,15Z,18Z,21Z)-3-Oxotetracosahexa-6,9,12,15,18,21-enoyl-CoA  (cytosol)
   Genes: BCPNCO_14705 or BCPNCO_19510
   KEGG R07937; MetaNetX MNXR111520

28. rxn07743, EC 2.3.1.9, 2.3.1.16
   Acetyl-CoA + (4Z,7Z,10Z,13Z,16Z)-Docosapentaenoyl-CoA <=> CoA + (6Z,9Z,12Z,15Z,18Z)-3-Oxotetracosapenta-6,9,12,15,18-enoyl-CoA  (cytosol)
   Genes: BCPNCO_14705 or BCPNCO_19510
   KEGG R07953; MetaNetX MNXR111536

29. 7-methyl-3-oxo-6-octenoyl-CoA:acetyl-CoA C-acyltransferase, EC 2.3.1.9, 2.3.1.16
   CoA + 7-Methyl-3-oxo-6-octenoyl-CoA <=> Acetyl-CoA + 5-Methylhex-4-enoyl-CoA  (cytosol)
   Genes: BCPNCO_14705 or BCPNCO_19510
   KEGG R08091; MetaNetX MNXR111670

30. 3-methylcrotonyl-CoA:acetyl-CoA C-acyltransferase, EC 2.3.1.9, 2.3.1.16
   CoA + 5-Methyl-3-oxo-4-hexenoyl-CoA <=> H+ + Acetyl-CoA + Dimethylacryloyl-CoA  (cytosol)
   Genes: BCPNCO_14705 or BCPNCO_19510
   KEGG R08095; MetaNetX MNXR111674

31. 3-Hydroxyisopentyl-CoA hydro-lyase, EC 4.2.1.17
   3-Hydroxyisovaleryl-CoA <=> H2O + H+ + Dimethylacryloyl-CoA  (cytosol)
   Genes: BCPNCO_13905
   KEGG R04137; MetaNetX MNXR97882

32. (S)-3-Hydroxybutanoyl-CoA:NAD+ oxidoreductase, EC 1.1.1.35
   NAD + (S)-3-Hydroxybutyryl-CoA <=> H+ + NADH + Acetoacetyl-CoA  (cytosol)
   Genes: BCPNCO_13885
   KEGG R01975; MetaNetX MNXR100541

33. 3-Hydroxypropionyl-CoA hydro-lyase, EC 4.2.1.116
   3-Hydroxypropanoyl-CoA <=> H2O + Acrylyl-CoA  (cytosol)
   Genes: BCPNCO_13905
   KEGG R03045; MetaNetX MNXR100691

34. (S)-3-Hydroxydodecanoyl-CoA hydro-lyase, EC 4.2.1.74
   (S)-3-Hydroxydodecanoyl-CoA <=> H2O + (2E)-Dodecenoyl-CoA  (cytosol)
   Genes: BCPNCO_13905
   KEGG R04170; MetaNetX MNXR97890

35. (2S,3S)-3-Hydroxy-2-methylbutanoyl-CoA hydro-liase, EC 4.2.1.17
   2-methyl-3-hydroxy-butyryl-CoA <=> H2O + Tiglyl-CoA  (cytosol)
   Genes: BCPNCO_13905
   KEGG R04204; MetaNetX MNXR97894

36. Enoyl-CoA-hydratase-1, EC 4.2.1.17
   H2O + H+ + Tiglyl-CoA <=> 3-Hydroxy-2-methyl-butyryl-CoA  (cytosol)
   Genes: BCPNCO_13905

37. (S)-3-Hydroxyisobutyryl-CoA hydro-lyase, EC 4.2.1.17
   H2O + Methacrylyl-CoA <=> (S)-3-Hydroxyisobutyryl-CoA  (cytosol)
   Genes: BCPNCO_13905
   MetaNetX MNXR97885

38. (S)-3-Hydroxyhexadecanoyl-CoA hydro-lyase, EC 4.2.1.74
   (S)-3-Hydroxyhexadecanoyl-CoA <=> H2O + (2E)-Hexadecenoyl-CoA  (cytosol)
   Genes: BCPNCO_13905
   KEGG R04738; MetaNetX MNXR97892

39. (S)-Hydroxydecanoyl-CoA hydro-lyase, EC 4.2.1.74
   (S)-Hydroxydecanoyl-CoA <=> H2O + (2E)-Decenoyl-CoA  (cytosol)
   Genes: BCPNCO_13905
   KEGG R04744; MetaNetX MNXR97889

40. (S)-Hydroxyoctanoyl-CoA hydro-lyase, EC 4.2.1.74
   (S)-Hydroxyoctanoyl-CoA <=> H2O + (2E)-Octenoyl-CoA  (cytosol)
   Genes: BCPNCO_13905
   KEGG R04746; MetaNetX MNXR97888

41. (S)-Hydroxyhexanoyl-CoA hydro-lyase, EC 4.2.1.74
   (S)-Hydroxyhexanoyl-CoA <=> H2O + (2E)-Hexenoyl-CoA  (cytosol)
   Genes: BCPNCO_13905
   KEGG R04749; MetaNetX MNXR97886

42. 3alpha,7alpha,24-trihydroxy-5beta-cholestanoyl-CoA:NAD+ oxidoreductase, EC 1.1.1.35
   NAD + 3alpha,7alpha,24-Trihydroxy-5beta-cholestanoyl-CoA <=> H+ + NADH + 3alpha,7alpha-Dihydroxy-5beta-24-oxocholestanoyl-CoA  (cytosol)
   Genes: BCPNCO_13885
   KEGG R04810; MetaNetX MNXR109134

43. acetyl-CoA C-acyltransferase, putative / 3-ketoacyl-CoA thiolase, putative, EC 2.3.1.9, 2.3.1.16
   CoA + 3alpha,7alpha-Dihydroxy-5beta-24-oxocholestanoyl-CoA => Propionyl-CoA + Chenodeoxyglycocholoyl-CoA  (cytosol)
   Genes: BCPNCO_14705 or BCPNCO_19510

44. 3alpha,7alpha,12alpha,24-tetrahydroxy-5beta-cholestanoyl-CoA:NAD+ oxidoreductase, EC 1.1.1.35
   NAD + 3alpha,7alpha,12alpha,24-Tetrahydroxy-5beta-cholestanoyl-CoA <=> H+ + NADH + 3alpha,7alpha,12alpha-Trihydroxy-5beta-24-oxocholestanoyl-CoA  (cytosol)
   Genes: BCPNCO_13885
   KEGG R04812; MetaNetX MNXR109136

45. 3alpha,7alpha,12alpha,24-tetrahydroxy-5beta-cholestanoyl-CoA:NAD+ oxidoreductase, EC 1.1.1.35
   NAD + (24R,25R)-3alpha,7alpha,12alpha,24-Tetrahydroxy-5beta-cholestan-26- oyl-CoA <=> H+ + NADH + 3alpha,7alpha,12alpha-Trihydroxy-5beta-24-oxocholestanoyl-CoA  (cytosol)
   Genes: BCPNCO_13885

46. (3S)-3-Hydroxyacyl-CoA:NAD+ oxidoreductase, EC 1.1.1.35
   NAD + (Hydroxymethylphenyl)succinyl-CoA <=> H+ + NADH + Benzoylsuccinyl-CoA  (cytosol)
   Genes: BCPNCO_13885
   KEGG R05575; MetaNetX MNXR109693

47. cis-2-Methyl-5-isopropylhexa-2,5-dienoyl-CoA hydro-lyase, EC 4.2.1.17
   H2O + cis-2-Methyl-5-isopropylhexa-2,5-dienoyl-CoA <=> 3-Hydroxy-2,6-dimethyl-5-methylene-heptanoyl-CoA  (cytosol)
   Genes: BCPNCO_13905
   KEGG R06411; MetaNetX MNXR110228

48. trans-2-Methyl-5-isopropylhexa-2,5-dienoyl-CoA hydro-lyase, EC 4.2.1.17
   H2O + trans-2-Methyl-5-isopropylhexa-2,5-dienoyl-CoA <=> 3-Hydroxy-2,6-dimethyl-5-methylene-heptanoyl-CoA  (cytosol)
   Genes: BCPNCO_13905
   KEGG R06412; MetaNetX MNXR110229

49. (S)-3-hydroxyacyl-CoA:NAD+ oxidoreductase, EC 1.1.1.35
   H+ + NADH + 3-Oxoadipyl-CoA => NAD + (3S)-3-Hydroxyadipyl-CoA  (cytosol)
   Genes: BCPNCO_13885
   KEGG R06941; MetaNetX MNXR100555

50. (3S)-3-hydroxyacyl-CoA hydro-lyase, EC 4.2.1.17
   H2O + 5-Carboxy-2-pentenoyl-CoA <=> H+ + (3S)-3-Hydroxyadipyl-CoA  (cytosol)
   Genes: BCPNCO_13905
   MetaNetX MNXR110666

51. (3S)-3-Hydroxyacyl-CoA hydro-lyase, EC 4.2.1.74
   (S)-3-Hydroxyacyl-CoA <=> H2O + trans-2-Enoyl-CoA  (cytosol)
   Genes: BCPNCO_13905
   KEGG R02685; MetaNetX MNXR107667

52. (3R)-3-Hydroxyacyl-CoA hydro-lyase, EC 4.2.1.17
   (R)-3-Hydroxyacyl-CoA <=> H2O + cis-2,3-Dehydroacyl-CoA  (cytosol)
   Genes: BCPNCO_13905
   KEGG R03224; MetaNetX MNXR108030

53. rxn07679, EC 4.2.1.74
   3-Hydroxy-OPC8-CoA <=> H2O + trans-2-Enoyl-OPC8-CoA  (cytosol)
   Genes: BCPNCO_13905
   KEGG R07889; MetaNetX MNXR111472

54. rxn07683, EC 4.2.1.74
   3-Hydroxy-OPC6-CoA <=> H2O + trans-2-Enoyl-OPC6-CoA  (cytosol)
   Genes: BCPNCO_13905
   KEGG R07893; MetaNetX MNXR111476

55. rxn07687, EC 4.2.1.74
   3-Hydroxy-OPC4-CoA <=> H2O + trans-2-Enoyl-OPC4-CoA  (cytosol)
   Genes: BCPNCO_13905
   KEGG R07897; MetaNetX MNXR111480

56. 3-hydroxy-5-methylhex-4-enoyl-CoA hydro-lyase, EC 4.2.1.17
   H2O + (2E)-5-Methylhexa-2,4-dienoyl-CoA <=> 3-Hydroxy-5-methylhex-4-enoyl-CoA  (cytosol)
   Genes: BCPNCO_13905
   KEGG R08093; MetaNetX MNXR111672

57. 3-hydroxy-5-methylhex-4-enoyl-CoA:NAD+ oxidoreductase, EC 1.1.1.35
   NAD + 3-Hydroxy-5-methylhex-4-enoyl-CoA <=> H+ + NADH + 5-Methyl-3-oxo-4-hexenoyl-CoA  (cytosol)
   Genes: BCPNCO_13885
   KEGG R08094; MetaNetX MNXR111673

58. 3-hydroxyacyl-CoA dehydratase (3-hydroxyoctadecanoyl-CoA), EC 4.2.1.17
   (S)-3-Hydroxyoctadecanoyl-CoA <=> H2O + (2E)-Octadecenoyl-CoA  (cytosol)
   Genes: BCPNCO_13905

59. 3-hydroxyacyl-CoA dehydrogenase (3-oxooctadecanoyl-CoA), EC 1.1.1.35
   NAD + (S)-3-Hydroxyoctadecanoyl-CoA => H+ + NADH + 3-Oxostearoyl-CoA  (cytosol)
   Genes: BCPNCO_13885

60. 3-ketoacyl-CoA thiolase, EC 2.3.1.9, 2.3.1.16
   CoA + 3-Oxostearoyl-CoA => H+ + Acetyl-CoA + Palmitoyl-CoA  (cytosol)
   Genes: BCPNCO_14705 or BCPNCO_19510

61. Enoyl-CoA hydratase, EC 4.2.1.17
   H2O + H+ + Methacrylyl-CoA <=> 3-Hydroxyisobutyryl-CoA  (cytosol)
   Genes: BCPNCO_13905

62. 3-Hydroxy-2-methylpropanoate:NAD+ oxidoreductase, EC 1.1.1.35
   NAD + (2R)-3-hydroxy-2-methylpropanoate <=> H+ + NADH + (2S)-2-methyl-3-oxopropanoate  (cytosol)
   Genes: BCPNCO_13885 or BCPNCO_17085

Subsystem: platensimycin biosynthesis